Path2Models BMID000000142647: Nitrogen metabolism
Organism: Synechocystis sp. PCC 6803 substr. PCC-P
25 reactions and 27 genes.
The model assigns no subsystems; reactions are grouped by the KEGG pathway of their KEGG reaction, so a group may be only a fragment of its pathway. Arrows are two-way because the pipeline did not curate directions.

- H(+) + L-glutamine zwitterion + ADP + phosphate <-> NH4(+) + ATP + L-glutamate in the intracellular. L-Glutamate:ammonia ligase (ADP-forming) (EC 6.3.1.2), encoded by SYNPCCP_0479 or SYNPCCP_1937 or SYNPCCP_1390 or MetaCyc_GJOT_485_MONOMER or MetaCyc_GJOT_1965_MONOMER.
- H(+) + 2-oxoglutarate + L-glutamine zwitterion + NADPH <-> NADP(+) + 2 L-glutamate in the intracellular. L-Glutamate:NADP+ oxidoreductase (transaminating) (EC 1.4.1.13), encoded by SYNPCCP_0201 or SYNPCCP_2295 or SYNPCCP_2791 or MetaCyc_GJOT_448_MONOMER.
- H(+) + NADH(2-) + 2-oxoglutarate + L-glutamine zwitterion <-> NAD(+) + 2 L-glutamate in the intracellular. L-glutamate:NAD+ oxidoreductase (transaminating) (EC 1.4.1.14), encoded by SYNPCCP_0201 or SYNPCCP_2295 or SYNPCCP_2791 or MetaCyc_GJOT_202_MONOMER or MetaCyc_GJOT_448_MONOMER.
- H2O + NADP(+) + L-glutamate <-> H(+) + NH4(+) + 2-oxoglutarate + NADPH in the intracellular. L-Glutamate:NADP+ oxidoreductase (deaminating) (EC 1.4.1.13, 1.4.1.2, 1.4.1.3, 1.4.1.4), encoded by SYNPCCP_2791 or SYNPCCP_0201 or SYNPCCP_2295 or MetaCyc_GJOT_448_MONOMER or MetaCyc_GJOT_2839_MONOMER.
- 2 H(+) + 2 reduced ferredoxin + 2-oxoglutarate + L-glutamine zwitterion <-> 2 oxidized ferredoxin + 2 L-glutamate in the intracellular. L-glutamate:ferredoxin oxidoreductase (transaminating) (EC 1.4.7.1), encoded by SYNPCCP_0442 or SYNPCCP_2987 or MetaCyc_GJOT_448_MONOMER or MetaCyc_GJOT_3043_MONOMER.
- nitrite + 2 oxidized ferredoxin + H2O <-> 2 reduced ferredoxin + nitrate in the intracellular. nitrite:ferredoxin oxidoreductase (EC 1.7.7.2), encoded by SYNPCCP_0913 or MetaCyc_GJOT_924_MONOMER.
- 8 H(+) + 8 reduced ferredoxin + 16 H2O + 16 ATP + dinitrogen <-> 2 NH4(+) + 8 oxidized ferredoxin + 16 ADP + 16 phosphate + H2 in the intracellular. reduced ferredoxin:dinitrogen oxidoreductase (ATP-hydrolysing) (EC 1.18.6.1), encoded by SYNPCCP_1370.
- 7 H(+) + nitrite + 6 reduced ferredoxin <-> NH4(+) + 6 oxidized ferredoxin + 2 H2O in the intracellular. Ammonia:ferredoxin oxidoreductase (EC 1.7.7.1), encoded by MetaCyc_GJOT_2527_MONOMER.
- H2O + NAD(+) + L-glutamate <-> H(+) + NADH(2-) + NH4(+) + 2-oxoglutarate in the intracellular. L-glutamate:NAD+ oxidoreductase (deaminating) (EC 1.4.1.2, 1.4.1.3, 1.4.1.4), encoded by SYNPCCP_2791 or SYNPCCP_0201 or SYNPCCP_2295 or MetaCyc_GJOT_2839_MONOMER.
- H(+) + NADH(2-) + nitrate <-> nitrite + H2O + NAD(+) in the intracellular. nitrite:NAD+ oxidoreductase (EC 1.17.3.2, 1.7.1.1, 1.7.1.2), encoded by SYNPCCP_0913 or MetaCyc_GJOT_924_MONOMER.
- H2O + dinitrogen oxide + NAD(+) <-> H(+) + NADH(2-) + 2 nitric oxide in the intracellular. nitrous-oxide:NAD+ oxidoreductase (EC 1.7.1.14, 1.7.2.5, 1.7.99.7), encoded by SYNPCCP_3087.
- H2O + 2 ferricytochrome c + dinitrogen oxide <-> 2 H(+) + 2 nitric oxide + 2 ferrocytochrome c in the intracellular. nitrous-oxide:ferricytochrome-c oxidoreductase (EC 1.7.2.5), encoded by SYNPCCP_3087.
- H2O + NADP(+) + dinitrogen oxide <-> H(+) + 2 nitric oxide + NADPH in the intracellular. nitrous-oxide:NADP+ oxidoreductase (EC 1.7.1.14, 1.7.2.5), encoded by SYNPCCP_3087 or MetaCyc_GJOT_3146_MONOMER.
- dinitrogen oxide + dinitrogen <-> hydrogen azide + nitric oxide in the intracellular. R09808 (EC 1.7.1.14), encoded by SYNPCCP_3087.
- H2O + dinitrogen oxide <-> NH4(+) + nitric oxide in the intracellular. R09809 (EC 1.7.1.14), encoded by SYNPCCP_3087.
- H2O + ATP + 6 a reduced flavodoxin + dinitrogen <-> 2 NH4(+) + 6 an oxidized flavodoxin + ADP + phosphate in the intracellular. Reduced flavodoxin:dinitrogen oxidoreductase (ATP-hydrolysing) (EC 1.19.6.1), encoded by SYNPCCP_1370.
- 3 H(+) + carbamoyl phosphate(2-) + 2 ADP + phosphate <-> CO(2) + NH4(+) + H2O + 2 ATP in the intracellular. Carbon-dioxide:ammonia ligase (ADP-forming,carbamate-phosphorylating) (EC 6.3.4.16), encoded by SYNPCCP_3145.
- H(+) + bicarbonate <-> CO(2) + H2O in the intracellular. carbonate hydro-lyase (carbon-dioxide-forming) (EC 1.6.5.4, 4.2.1.1), encoded by SYNPCCP_1590 or SYNPCCP_2305 or MetaCyc_GJOT_1611_MONOMER or MetaCyc_GJOT_2347_MONOMER.
- H(+) + CO(2) + carbamate <-> H(+) + isocyanic acid + bicarbonate in the intracellular. Cyanate C-N-lyase (EC 4.2.1.104), encoded by SYNPCCP_2484.
- 2 H(+) + carbamate <-> CO(2) + NH4(+) in the intracellular. carbamate hydro-lyase (EC 3.5.1.110, 4.2.1.104), no gene assigned.
- 2 H2O + a nitrile <-> NH4(+) + fatty acid anion in the intracellular. Nitrile aminohydrolase (EC 3.5.5.1, 3.5.5.2, 3.5.5.5, 3.5.5.7), encoded by MetaCyc_GJOT_2800_MONOMER.
- 5 H(+) + nitrite + 3 NADPH <-> NH4(+) + 2 H2O + 3 NADP(+) in the intracellular. Nitrite reductase (NAD(P)H) (EC 1.7.1.4), no gene assigned.
- H(+) + nitrate + NADPH <-> nitrite + H2O + NADP(+) in the intracellular. nitrite:NADP+ oxidoreductase (EC 1.7.1.1, 1.7.1.2, 1.7.1.3), encoded by SYNPCCP_0913 or MetaCyc_GJOT_924_MONOMER.
- nitrite + H2O + an oxidized electron acceptor <-> nitrate + AH2 in the intracellular. nitrite:acceptor oxidoreductase (EC 1.7.99.4), encoded by SYNPCCP_0913 or MetaCyc_GJOT_924_MONOMER.
- ATP + carbamate <-> carbamoyl phosphate(2-) + ADP in the intracellular. ATP:carbamate phosphotransferase (EC 2.7.2.2, 6.3.4.16), encoded by SYNPCCP_3145.